AGORA2 Staphylococcus aureus subsp aureus DSM 20231: Vitamin B6 metabolism
Organism: Staphylococcus aureus subsp aureus DSM 20231
3 reactions and 4 genes.

1. 4-Hydroxy-L-threonine synthase, EC 4.2.3.1
   H2O + O-Phospho-4-hydroxy-L-threonine -> 4-Hydroxy-L-threonine + phosphate  (cytosol)
   Genes: AA076_RS06695

2. Erythronate 4-phosphate (4per) dehydrogenase, EC 1.1.1.290
   4-Phospho-D-erythronate + NAD+ <-> H+ + NADH + 2-Oxo-3-hydroxy-4-phosphobutanoate  (cytosol)
   Genes: 1241616.3.1178_4.peg

3. Pyridoxine biosynthesis glutamine amidotransferase, EC 2.4.2.-
   Glyceraldehyde 3-phosphate + L-glutamine + D-ribulose 5-phosphate(2-) -> L-glutamate + 3 H2O + H+ + phosphate + Pyridoxal 5-phosphate  (cytosol)
   Genes: AA076_RS02490 or AA076_RS02485